One subsystem of Gut microbiome atlas model msp_1012, a genome-scale metabolic model of Intestinimonas massiliensis (metagenomic species pangenome msp_1012): 5 reactions.
The model file names no subsystems; reactions are grouped by the subsystem or pathway that their identifiers have in BiGG, VMH, KEGG or MetaCyc, so a group may be only a fragment of its pathway.

1. Isocitrate:NADP+ oxidoreductase (decarboxylating), EC 1.1.1.42
   NADP + Isocitrate => NADPH + CO2 + 2-Oxoglutarate  (cytosol)

2. glutathione hydralase (periplasmic), EC 2.3.2.2, 3.4.11.4
   H2O + GSH <=> L-Glutamate + Cys-Gly  (cytosol)

3. membrane alanyl aminopeptidase, EC 3.4.11.2, 3.4.11.1, 3.4.11.23, 3.4.13.3
   H2O + Cys-Gly <=> Glycine + L-Cysteine  (cytosol)

4. 2'-deoxyribonucleoside-diphosphate:tryparedoxin-disulfide, EC 1.17.4.1
   H2O + 2'-Deoxyribonucleoside diphosphate + Tryparedoxin disulfide => 2 H+ + Ribonucleoside diphosphate + Tryparedoxin  (cytosol)

5. 2'-deoxyribonucleoside-diphosphate:trypanothione-disulfide, EC 1.17.4.1
   TSH + Ribonucleoside diphosphate => H2O + TSST + 2'-Deoxyribonucleoside diphosphate  (cytosol)

Subsystem: Glutathione metabolism